Pathway: Biosynthesis of secondary metabolites - Cutibacterium acnes KPA171202 (part 2 of 2)
KEGG pathway pac01110
Organism: Cutibacterium acnes KPA171202 (Prokaryotes > Bacteria > Actinomycetota > Cutibacterium)
Derived from the reference map by orthology, which does not show that the pathway is active here.

Further reactions
* Pyruvate <=> Acetyl-CoA. 2 Reduced ferredoxin + Acetyl-CoA + CO2 + 2 H+ <=> 2 Oxidized ferredoxin + Pyruvate + CoA (R01196, EC 1.2.7.1, 1.2.7.11). Catalysed by 2-oxoglutarate/2-oxoacid ferredoxin oxidoreductase subunit alpha: PPA1904; 2-oxoglutarate/2-oxoacid ferredoxin oxidoreductase subunit beta: PPA1905; pyruvate-ferredoxin/flavodoxin oxidoreductase: PPA0162.
* Dopamine <=> 3,4-Dihydroxyphenylacetaldehyde. Dopamine + H2O + Oxygen <=> 3,4-Dihydroxyphenylacetaldehyde + Ammonia + Hydrogen peroxide (R04300, EC 1.4.3.4). Catalysed by monoamine oxidase: PPA0250.
* L-Tyrosine <=> 3-(4-Hydroxyphenyl)pyruvate. L-Tyrosine + 2-Oxoglutarate <=> 3-(4-Hydroxyphenyl)pyruvate + L-Glutamate (R00734, EC 2.6.1.9). Catalysed by histidinol-phosphate aminotransferase: PPA0034, PPA1153.
* Isopentenyl diphosphate + Geranyl diphosphate <=> 2-cis,6-trans-Farnesyl diphosphate. Geranyl diphosphate + Isopentenyl diphosphate <=> 2-cis,6-trans-Farnesyl diphosphate + Diphosphate (R08528, EC 2.5.1.68). Catalysed by short-chain Z-isoprenyl diphosphate synthase: PPA0564.
* Dimethylallyl diphosphate <=> tRNA containing 6-isopentenyladenosine. Dimethylallyl diphosphate + tRNA adenine <=> Diphosphate + tRNA containing 6-isopentenyladenosine (R01122, EC 2.5.1.75). Catalysed by tRNA dimethylallyltransferase: PPA1019.
* Dimethylallyl diphosphate <=> 1-Hydroxy-2-methyl-2-butenyl 4-diphosphate. Dimethylallyl diphosphate + 2 Oxidized ferredoxin + H2O <=> 1-Hydroxy-2-methyl-2-butenyl 4-diphosphate + 2 Reduced ferredoxin + 2 H+ (R08210, EC 1.17.7.4). Catalysed by 4-hydroxy-3-methylbut-2-en-1-yl diphosphate reductase: PPA0572.
* 2-Oxoglutarate <=> Succinyl-CoA. 2 Reduced ferredoxin + Succinyl-CoA + CO2 + 2 H+ <=> 2 Oxidized ferredoxin + 2-Oxoglutarate + CoA (R01197, EC 1.2.7.11, 1.2.7.3). Catalysed by 2-oxoglutarate/2-oxoacid ferredoxin oxidoreductase subunit alpha: PPA1904; 2-oxoglutarate/2-oxoacid ferredoxin oxidoreductase subunit beta: PPA1905.
* 2-Oxoglutarate <=> Succinyl-CoA. 2-Oxoglutarate + CoA + NAD+ <=> Succinyl-CoA + CO2 + NADH + H+ (R08549, EC 1.2.1.105). Catalysed by dihydrolipoyl dehydrogenase: PPA1227; multifunctional 2-oxoglutarate metabolism enzyme: PPA1261.
* L-Glutamate <=> 2-Oxoglutarate. 2 L-Glutamate + NADP+ <=> L-Glutamine + 2-Oxoglutarate + NADPH + H+ (R00114, EC 1.4.1.13). Catalysed by glutamate synthase (NADPH) large chain: PPA1134; glutamate synthase (NADPH) small chain: PPA1135.
* L-Glutamate <=> L-Glutamyl 5-phosphate. ATP + L-Glutamate <=> ADP + L-Glutamyl 5-phosphate (R00239, EC 2.7.2.11). Catalysed by glutamate 5-kinase: PPA0834.
* L-Glutamate <=> N-Acetyl-L-glutamate. Acetyl-CoA + L-Glutamate <=> CoA + N-Acetyl-L-glutamate (R00259, EC 2.3.1.1). Catalysed by glutamate N-acetyltransferase / amino-acid N-acetyltransferase: PPA1349.
* N-Acetyl-L-glutamate <=> N-Acetyl-L-glutamate 5-phosphate. ATP + N-Acetyl-L-glutamate <=> ADP + N-Acetyl-L-glutamate 5-phosphate (R02649, EC 2.7.2.8). Catalysed by acetylglutamate kinase: PPA1348.
* Uroporphyrinogen I <=> Coproporphyrinogen I. Uroporphyrinogen I <=> Coproporphyrinogen I + 4 CO2 (R04972, EC 4.1.1.37). Catalysed by uroporphyrinogen decarboxylase: PPA0306.
* Coproporphyrinogen III <=> Coproporphyrin III. Coproporphyrinogen III + 3 Oxygen <=> Coproporphyrin III + 3 Hydrogen peroxide (R04178, EC 1.3.3.15). Catalysed by protoporphyrinogen/coproporphyrinogen III oxidase: PPA0305, PPA2095.
* Protoporphyrin <=> Magnesium protoporphyrin. ATP + Protoporphyrin + Magnesium cation + H2O <=> ADP + Orthophosphate + Magnesium protoporphyrin + 2 H+ (R03877, EC 6.6.1.1). Catalysed by magnesium chelatase subunit D: PPA0101, PPA0788; magnesium chelatase subunit I: PPA0100, PPA0787.
* Heme <=> Heme O. Heme + H2O + trans,trans-Farnesyl diphosphate <=> Heme O + Diphosphate (R07411, EC 2.5.1.141). Catalysed by heme o synthase: PPA1561.
* Heme O <=> Heme A. Heme O + H2O + 2 Acceptor <=> Heme A + 2 Reduced acceptor (R07412, EC 1.17.99.9). Catalysed by heme a synthase: PPA0649, PPA1559.
* 3-Phospho-D-glycerate <=> 3-Phospho-D-glyceroyl phosphate. ATP + 3-Phospho-D-glycerate <=> ADP + 3-Phospho-D-glyceroyl phosphate (R01512, EC 2.7.2.3). Catalysed by phosphoglycerate kinase: PPA0817.
* 3-Phospho-D-glycerate <=> 3-Phosphonooxypyruvate. 3-Phospho-D-glycerate + NAD+ <=> 3-Phosphonooxypyruvate + NADH + H+ (R01513, EC 1.1.1.95). Catalysed by D-3-phosphoglycerate dehydrogenase / 2-oxoglutarate reductase: PPA1272.
* L-Serine <=> Pyruvate. L-Serine <=> Pyruvate + Ammonia (R00220, EC 4.3.1.17). Catalysed by L-serine dehydratase: PPA0396.
* L-Serine <=> O-Phospho-L-serine. O-Phospho-L-serine + H2O <=> L-Serine + Orthophosphate (R00582, EC 3.1.3.3). Catalysed by phosphoserine phosphatase: PPA2051.
* O-Phospho-L-serine <=> 3-Phosphonooxypyruvate. O-Phospho-L-serine + 2-Oxoglutarate <=> 3-Phosphonooxypyruvate + L-Glutamate (R04173, EC 2.6.1.52). Catalysed by phosphoserine aminotransferase: PPA0483.
* 2-(2'-Methylthio)ethylmalic acid <=> 3-(2'-Methylthio)ethylmalic acid (R08620, EC 4.2.1.170). Catalysed by 3-isopropylmalate/(R)-2-methylmalate dehydratase large subunit: PPA1362, PPA1363.
* 2-Oxo-5-methylthiopentanoic acid <=> Homomethionine. 2-Oxo-5-methylthiopentanoic acid + L-Amino acid <=> Homomethionine + 2-Oxo acid (R08622, EC 2.6.1.-). Catalysed by branched-chain amino acid aminotransferase: PPA1368.
* D-Glycerate <=> 2-Phospho-D-glycerate. D-Glycerate + ATP <=> 2-Phospho-D-glycerate + ADP (R08572, EC 2.7.1.165). Catalysed by glycerate 2-kinase: PPA2299.
* 2-Phospho-D-glycerate <=> Phosphoenolpyruvate. 2-Phospho-D-glycerate <=> Phosphoenolpyruvate + H2O (R00658, EC 4.2.1.11). Catalysed by enolase 1/2/3: PPA0545.
* 2-Phospho-D-glycerate <=> 3-Phospho-D-glycerate (R01518, EC 5.4.2.11). Catalysed by 2,3-bisphosphoglycerate-dependent phosphoglycerate mutase: PPA0364, PPA0809.
* Ammonia <=> Carbamoyl phosphate. ATP + Ammonia + HCO3- <=> ADP + Carbamoyl phosphate + H2O (R00150, EC 2.7.2.2). Catalysed by carbamate kinase: PPA0585.
* Ammonia <=> L-Glutamine. L-Glutamine + H2O <=> L-Glutamate + Ammonia (R00256, EC 3.5.1.2, 6.3.5.5). Catalysed by carbamoyl-phosphate synthase large subunit: PPA1000; carbamoyl-phosphate synthase small subunit: PPA0999; phosphoribosylformylglycinamidine synthase subunit PurQ / glutaminase: PPA1987.
* L-Proline <=> (S)-1-Pyrroline-5-carboxylate. L-Proline + NAD+ <=> (S)-1-Pyrroline-5-carboxylate + NADH + H+ (R01248, EC 1.5.1.2). Catalysed by pyrroline-5-carboxylate reductase: PPA0319.
* L-Proline <=> (S)-1-Pyrroline-5-carboxylate. L-Proline + NADP+ <=> (S)-1-Pyrroline-5-carboxylate + NADPH + H+ (R01251, EC 1.5.1.2). Catalysed by pyrroline-5-carboxylate reductase: PPA0319.
* L-Proline <=> (S)-1-Pyrroline-5-carboxylate. L-Proline + Quinone <=> (S)-1-Pyrroline-5-carboxylate + Hydroquinone (R01253, EC 1.5.5.2). Catalysed by proline dehydrogenase: PPA0316; RHH-type transcriptional regulator, proline utilization regulon repressor / proline dehydrogenase / delta 1-pyrroline-5-carboxylate dehydrogenase: PPA0620.
* ATP + Glycerol <=> ADP + sn-Glycerol 3-phosphate (R00847, EC 2.7.1.30). Catalysed by glycerol kinase: PPA2304.
* Links sn-Glycerol 3-phosphate and Glycerol. sn-Glycerol 3-phosphate + H2O <=> Glycerol + Orthophosphate (R00841, EC 3.1.3.21). Catalysed by glycerol-1-phosphatase: PPA1401.
* Phosphatidate <=> CDP-diacylglycerol. CTP + Phosphatidate <=> Diphosphate + CDP-diacylglycerol (R01799, EC 2.7.7.41). Catalysed by phosphatidate cytidylyltransferase: PPA1517.
* Phosphatidate <=> 1-Acyl-sn-glycerol 3-phosphate. Phosphatidate + CoA <=> 1-Acyl-sn-glycerol 3-phosphate + Acyl-CoA (R02241, EC 2.3.1.51). Catalysed by 1-acyl-sn-glycerol-3-phosphate acyltransferase: PPA0724, PPA1360, PPA2237.
* ADP <=> ATP. ATP + NDP <=> ADP + Nucleoside triphosphate (R00331, EC 2.7.4.6). Catalysed by nucleoside-diphosphate kinase: PPA0823.
* L-Glutamate 5-semialdehyde <=> L-Glutamyl 5-phosphate. L-Glutamate 5-semialdehyde + Orthophosphate + NADP+ <=> L-Glutamyl 5-phosphate + NADPH + H+ (R03313, EC 1.2.1.41). Catalysed by glutamate-5-semialdehyde dehydrogenase: PPA0835.
* N-Acetyl-L-glutamate 5-semialdehyde <=> N-Acetyl-L-glutamate 5-phosphate. N-Acetyl-L-glutamate 5-semialdehyde + Orthophosphate + NADP+ <=> N-Acetyl-L-glutamate 5-phosphate + NADPH + H+ (R03443, EC 1.2.1.38). Catalysed by N-acetyl-gamma-glutamyl-phosphate reductase: PPA1350.
* sn-Glycerol 3-phosphate <=> Glycerone phosphate. sn-Glycerol 3-phosphate + NAD+ <=> Glycerone phosphate + NADH + H+ (R00842, EC 1.1.1.94). Catalysed by glycerol-3-phosphate dehydrogenase (NAD(P)+): PPA2315.
* sn-Glycerol 3-phosphate <=> Glycerone phosphate. sn-Glycerol 3-phosphate + NADP+ <=> Glycerone phosphate + NADPH + H+ (R00844, EC 1.1.1.94). Catalysed by glycerol-3-phosphate dehydrogenase (NAD(P)+): PPA2315.
* sn-Glycerol 3-phosphate <=> Glycerone phosphate. sn-Glycerol 3-phosphate + FAD <=> Glycerone phosphate + FADH2 (R00848, EC 1.1.5.3). Catalysed by glycerol-3-phosphate dehydrogenase: PPA2250; glycerol-3-phosphate dehydrogenase subunit B: PPA2249; glycerol-3-phosphate dehydrogenase subunit C: PPA2248.
* D-Ribulose 5-phosphate <=> D-Xylulose 5-phosphate (R01529, EC 5.1.3.1). Catalysed by ribulose-phosphate 3-epimerase: PPA1199.
* 2-Polyprenyl-6-methoxy-1,4-benzoquinone <=> 2-Polyprenyl-3-methyl-6-methoxy-1,4-benzoquinone. 2-Polyprenyl-6-methoxy-1,4-benzoquinone + S-Adenosyl-L-methionine <=> 2-Polyprenyl-3-methyl-6-methoxy-1,4-benzoquinone + S-Adenosyl-L-homocysteine (R08774). Catalysed by demethylmenaquinone methyltransferase / 2-methoxy-6-polyprenyl-1,4-benzoquinol methylase: PPA1943.
* D-Fructose 6-phosphate <=> D-Fructose 1,6-bisphosphate. ATP + D-Fructose 6-phosphate <=> ADP + D-Fructose 1,6-bisphosphate (R00756, EC 2.7.1.11). Catalysed by 6-phosphofructokinase 1: PPA2267; 6-phosphofructokinase 2: PPA0143; ATP-dependent phosphofructokinase / diphosphate-dependent phosphofructokinase: PPA0090.
* D-Fructose 1,6-bisphosphate <=> Glycerone phosphate + D-Glyceraldehyde 3-phosphate (R01068, EC 4.1.2.13). Catalysed by fructose-bisphosphate aldolase, class I: PPA2024; fructose-bisphosphate aldolase, class II: PPA2011.
* D-Glyceraldehyde 3-phosphate <=> Glycerone phosphate (R01015, EC 5.3.1.1). Catalysed by triosephosphate isomerase (TIM): PPA0818.
* D-Glyceraldehyde 3-phosphate <=> 3-Phospho-D-glyceroyl phosphate. D-Glyceraldehyde 3-phosphate + Orthophosphate + NAD+ <=> 3-Phospho-D-glyceroyl phosphate + NADH + H+ (R01061, EC 1.2.1.12). Catalysed by glyceraldehyde 3-phosphate dehydrogenase (phosphorylating): PPA0816.
* D-Glyceraldehyde 3-phosphate + D-Fructose 6-phosphate <=> D-Erythrose 4-phosphate + D-Xylulose 5-phosphate. D-Fructose 6-phosphate + D-Glyceraldehyde 3-phosphate <=> D-Erythrose 4-phosphate + D-Xylulose 5-phosphate (R01067, EC 2.2.1.1). Catalysed by transketolase: PPA2318.
* D-Glyceraldehyde 3-phosphate + Sedoheptulose 7-phosphate <=> D-Xylulose 5-phosphate + D-Ribose 5-phosphate. Sedoheptulose 7-phosphate + D-Glyceraldehyde 3-phosphate <=> D-Ribose 5-phosphate + D-Xylulose 5-phosphate (R01641, EC 2.2.1.1). Catalysed by transketolase: PPA2318.
* D-Ribose 5-phosphate <=> 5-Phospho-alpha-D-ribose 1-diphosphate. ATP + D-Ribose 5-phosphate <=> AMP + 5-Phospho-alpha-D-ribose 1-diphosphate (R01049, EC 2.7.6.1). Catalysed by ribose-phosphate pyrophosphokinase: PPA0531.
* D-Ribose 5-phosphate <=> D-Ribulose 5-phosphate (R01056, EC 5.3.1.6). Catalysed by ribose 5-phosphate isomerase B: PPA1624, PPA2324.
* D-Glyceraldehyde 3-phosphate + Sedoheptulose 7-phosphate <=> D-Erythrose 4-phosphate + D-Fructose 6-phosphate. Sedoheptulose 7-phosphate + D-Glyceraldehyde 3-phosphate <=> D-Erythrose 4-phosphate + D-Fructose 6-phosphate (R08575, EC 2.2.1.2). Catalysed by transaldolase: PPA0454.
* D-Fructose 6-phosphate <=> D-Fructose 1,6-bisphosphate. Diphosphate + D-Fructose 6-phosphate <=> Orthophosphate + D-Fructose 1,6-bisphosphate (R00764, EC 2.7.1.90). Catalysed by diphosphate-dependent phosphofructokinase: PPA1090; ATP-dependent phosphofructokinase / diphosphate-dependent phosphofructokinase: PPA0090.
* L-2-Aminoadipate <=> 2-Oxoadipate. L-2-Aminoadipate + 2-Oxoglutarate <=> 2-Oxoadipate + L-Glutamate (R01939, EC 2.6.1.39). Catalysed by 2-aminoadipate transaminase: PPA2337.
* 2-Oxoadipate <=> Glutaryl-CoA. 2-Oxoadipate + CoA + NAD+ <=> Glutaryl-CoA + CO2 + NADH + H+ (R01933, EC 1.2.1.-). Catalysed by dihydrolipoyl dehydrogenase: PPA1227.
* Indole <=> L-Tryptophan. L-Serine + Indole <=> L-Tryptophan + H2O (R00674, EC 4.2.1.20). Catalysed by tryptophan synthase alpha chain: PPA1132; tryptophan synthase beta chain: PPA1131.
* L-Arginine <=> L-Citrulline. L-Arginine + H2O <=> L-Citrulline + Ammonia (R00552, EC 3.5.3.6). Catalysed by arginine deiminase: PPA0583.
* Propanoyl-CoA <=> (S)-Methylmalonyl-CoA. ATP + Propanoyl-CoA + HCO3- <=> ADP + Orthophosphate + (S)-Methylmalonyl-CoA (R01859, EC 6.4.1.3). Catalysed by acetyl-CoA/propionyl-CoA/long-chain acyl-CoA carboxylase, biotin carboxylase, biotin carboxyl carrier protein: PPA1719; propionyl-CoA/long-chain acyl-CoA carboxylase carboxyl transferase subunit: PPA1707.
* Prephenate <=> 3-(4-Hydroxyphenyl)pyruvate. Prephenate + NAD+ <=> 3-(4-Hydroxyphenyl)pyruvate + CO2 + NADH + H+ (R01728, EC 1.3.1.12). Catalysed by prephenate dehydrogenase: PPA1208.
* Isocitrate <=> Oxalosuccinate. Isocitrate + NADP+ <=> Oxalosuccinate + NADPH + H+ (R01899, EC 1.1.1.42). Catalysed by isocitrate dehydrogenase: PPA1738.
* Oxalosuccinate <=> 2-Oxoglutarate. Oxalosuccinate <=> 2-Oxoglutarate + CO2 (R00268, EC 1.1.1.42). Catalysed by isocitrate dehydrogenase: PPA1738.
* (S)-Malate <=> Fumarate. (S)-Malate <=> Fumarate + H2O (R01082, EC 4.2.1.2). Catalysed by fumarate hydratase, class II: PPA2292.
* D-Glucose 1-phosphate <=> alpha-D-Glucose 6-phosphate (R00959, EC 5.4.2.2). Catalysed by phosphoglucomutase: PPA1105.
* alpha-D-Glucose 6-phosphate <=> beta-D-Glucose 6-phosphate (R02739, EC 5.1.3.15, 5.3.1.9). Catalysed by glucose-6-phosphate 1-epimerase: PPA2052; glucose-6-phosphate isomerase: PPA2131.
* beta-D-Glucose 6-phosphate <=> D-Glucono-1,5-lactone 6-phosphate. beta-D-Glucose 6-phosphate + NADP+ <=> D-Glucono-1,5-lactone 6-phosphate + NADPH + H+ (R02736, EC 1.1.1.363, 1.1.1.49). Catalysed by glucose-6-phosphate 1-dehydrogenase: PPA1563.
* D-Glucono-1,5-lactone 6-phosphate <=> 6-Phospho-D-gluconate. D-Glucono-1,5-lactone 6-phosphate + H2O <=> 6-Phospho-D-gluconate (R02035, EC 3.1.1.31). Catalysed by 6-phosphogluconolactonase: PPA1565; 6-phosphogluconolactonase: PPA1524.
* 6-Phospho-D-gluconate <=> D-Ribulose 5-phosphate. 6-Phospho-D-gluconate + NADP+ <=> D-Ribulose 5-phosphate + CO2 + NADPH + H+ (R01528, EC 1.1.1.44). Catalysed by 6-phosphogluconate dehydrogenase: PPA1629.
* 6-Phospho-D-gluconate <=> D-Ribulose 5-phosphate. 6-Phospho-D-gluconate + NAD+ <=> D-Ribulose 5-phosphate + CO2 + NADH + H+ (R10221, EC 1.1.1.343). Catalysed by 6-phosphogluconate dehydrogenase: PPA1629.
* beta-D-Glucose 6-phosphate <=> D-Glucono-1,5-lactone 6-phosphate. beta-D-Glucose 6-phosphate + NAD+ <=> D-Glucono-1,5-lactone 6-phosphate + NADH + H+ (R10907, EC 1.1.1.363). Catalysed by glucose-6-phosphate 1-dehydrogenase: PPA1563.
* alpha-D-Glucose 6-phosphate <=> beta-D-Fructose 6-phosphate (R02740, EC 5.3.1.9). Catalysed by glucose-6-phosphate isomerase: PPA2131.
* alpha-D-Glucose 6-phosphate <=> D-Fructose 6-phosphate (R13199, EC 5.3.1.9). Catalysed by glucose-6-phosphate isomerase: PPA2131.
* D-Glucose 1-phosphate <=> D-Glucose 6-phosphate (R08639, EC 5.4.2.2). Catalysed by phosphoglucomutase: PPA1105.
* D-Glucose 6-phosphate <=> D-Glucose. ATP + D-Glucose <=> ADP + D-Glucose 6-phosphate (R00299, EC 2.7.1.2). Catalysed by glucokinase: PPA0722, PPA2359.
* D-Gluconic acid <=> 6-Phospho-D-gluconate. ATP + D-Gluconic acid <=> ADP + 6-Phospho-D-gluconate (R01737, EC 2.7.1.12). Catalysed by gluconokinase: PPA0739.
* D-Glucose 6-phosphate <=> D-Fructose 6-phosphate (R00771, EC 5.3.1.9). Catalysed by glucose-6-phosphate isomerase: PPA2131.
* myo-Inositol <=> 2,4,6/3,5-Pentahydroxycyclohexanone. myo-Inositol + NAD+ <=> 2,4,6/3,5-Pentahydroxycyclohexanone + NADH + H+ (R01183, EC 1.1.1.18). Catalysed by myo-inositol 2-dehydrogenase / D-chiro-inositol 1-dehydrogenase: PPA0469.
* Starch <=> D-Glucose 1-phosphate. Starch + Orthophosphate <=> Amylose + D-Glucose 1-phosphate (R02111, EC 2.4.1.1). Catalysed by glycogen phosphorylase: PPA0081; 4-alpha-glucanotransferase: PPA1683.
* Starch <=> Maltose + Dextrin. Starch <=> Dextrin + Maltose (R02112, EC 3.2.1.1, 3.2.1.133). Catalysed by cyclomaltodextrinase / maltogenic alpha-amylase / neopullulanase: PPA0592; maltose alpha-D-glucosyltransferase / alpha-amylase: PPA1113.
* Maltodextrin <=> Maltose. Maltodextrin + H2O <=> Maltose (R11262, EC 3.2.1.1, 3.2.1.133). Catalysed by cyclomaltodextrinase / maltogenic alpha-amylase / neopullulanase: PPA0592; maltose alpha-D-glucosyltransferase / alpha-amylase: PPA1113.
* alpha,alpha-Trehalose <=> D-Glucose. alpha,alpha-Trehalose + Orthophosphate <=> D-Glucose + beta-D-Glucose 1-phosphate (R02727, EC 2.4.1.64). Catalysed by alpha,alpha-trehalose phosphorylase: PPA1108.
* L-Homoserine <=> O-Succinyl-L-homoserine. Succinyl-CoA + L-Homoserine <=> CoA + O-Succinyl-L-homoserine (R01777, EC 2.3.1.46). Catalysed by homoserine O-acetyltransferase/O-succinyltransferase: PPA1218.
* Succinate <=> Succinyl-CoA. ATP + Succinate + CoA <=> ADP + Orthophosphate + Succinyl-CoA (R00405, EC 6.2.1.5). Catalysed by succinyl-CoA synthetase alpha subunit: PPA1754; succinyl-CoA synthetase beta subunit: PPA1755.
* Succinate <=> Fumarate. Quinone + Succinate <=> Hydroquinone + Fumarate (R02164, EC 1.3.5.1). Catalysed by succinate dehydrogenase flavoprotein subunit: PPA0951, PPA1438; succinate dehydrogenase iron-sulfur subunit: PPA0952, PPA1437; succinate dehydrogenase cytochrome b subunit: PPA0950, PPA1439.
* Succinate <=> Succinyl-CoA. Succinyl-CoA + Acetate <=> Acetyl-CoA + Succinate (R10343, EC 2.8.3.18). Catalysed by succinyl-CoA:acetate CoA-transferase: PPA2053.
* Fe-coproporphyrin III <=> Coproporphyrin III. Fe-coproporphyrin III + 2 H+ <=> Coproporphyrin III + Fe2+ (R11329, EC 4.99.1.9). Catalysed by protoporphyrin/coproporphyrin ferrochelatase: PPA0308.
* Aminofructose 6-phosphate <=> Iminoerythrose 4-phosphate. Aminofructose 6-phosphate + D-Ribose 5-phosphate <=> Iminoerythrose 4-phosphate + Sedoheptulose 7-phosphate (R06590, EC 2.2.1.1). Catalysed by transketolase: PPA2318.
* AMP <=> ADP. ATP + AMP <=> 2 ADP (R00127, EC 2.7.4.3). Catalysed by adenylate kinase: PPA1834.
* IMP <=> 1-(5'-Phosphoribosyl)-5-formamido-4-imidazolecarboxamide. IMP + H2O <=> 1-(5'-Phosphoribosyl)-5-formamido-4-imidazolecarboxamide (R01127, EC 3.5.4.10). Catalysed by phosphoribosylaminoimidazolecarboxamide formyltransferase / IMP cyclohydrolase: PPA1747.
* IMP <=> Xanthosine 5'-phosphate. IMP + NAD+ + H2O <=> Xanthosine 5'-phosphate + NADH + H+ (R01130, EC 1.1.1.205). Catalysed by IMP dehydrogenase: PPA1767, PPA1768.
* Xanthosine 5'-phosphate <=> Xanthine. Xanthosine 5'-phosphate + Diphosphate <=> Xanthine + 5-Phospho-alpha-D-ribose 1-diphosphate (R02142, EC 2.4.2.8). Catalysed by hypoxanthine phosphoribosyltransferase: PPA0259.
* Xanthosine 5'-phosphate <=> Xanthosine. Xanthosine 5'-phosphate + H2O <=> Xanthosine + Orthophosphate (R02719, EC 3.1.3.5). Catalysed by 5'-nucleotidase: PPA2097; 5'-nucleotidase: PPA1954.
* Xanthosine <=> Xanthine. Xanthosine + H2O <=> Xanthine + D-Ribose (R02143, EC 3.2.2.1). Catalysed by purine nucleosidase: PPA2076.
* Xanthosine <=> Xanthine. Xanthosine + Orthophosphate <=> Xanthine + alpha-D-Ribose 1-phosphate (R02297, EC 2.4.2.1). Catalysed by purine-nucleoside phosphorylase: PPA1722.
* L-Asparagine <=> L-Aspartate. L-Asparagine + H2O <=> L-Aspartate + Ammonia (R00485, EC 3.5.1.1). Catalysed by L-asparaginase: PPA0367; L-asparaginase / beta-aspartyl-peptidase: PPA2114.
* (S)-Lactate <=> Pyruvate. (S)-Lactate + NAD+ <=> Pyruvate + NADH + H+ (R00703, EC 1.1.1.27). Catalysed by L-lactate dehydrogenase: PPA0012, PPA0887, PPA1952.
* Ethanol <=> Acetaldehyde. Ethanol + NADP+ <=> Acetaldehyde + NADPH + H+ (R00746, EC 1.1.1.2). Catalysed by alcohol dehydrogenase (NADP+): PPA1072.
* Ethanol <=> Acetaldehyde. Ethanol + NAD+ <=> Acetaldehyde + NADH + H+ (R00754, EC 1.1.1.1). Catalysed by alcohol dehydrogenase, propanol-preferring: PPA0539.
* 5-Phosphoribosylamine <=> 5-Phospho-alpha-D-ribose 1-diphosphate. 5-Phosphoribosylamine + Diphosphate + L-Glutamate <=> L-Glutamine + 5-Phospho-alpha-D-ribose 1-diphosphate + H2O (R01072, EC 2.4.2.14). Catalysed by amidophosphoribosyltransferase: PPA1970.
* L-Leucine <=> 4-Methyl-2-oxopentanoate. L-Leucine + 2-Oxoglutarate <=> 4-Methyl-2-oxopentanoate + L-Glutamate (R01090, EC 2.6.1.42). Catalysed by branched-chain amino acid aminotransferase: PPA1368.
* alpha-D-Glucose <=> beta-D-Glucose (R01602, EC 5.1.3.3). Catalysed by aldose 1-epimerase: PPA1015.
* beta-D-Glucose <=> beta-D-Glucose 6-phosphate. ATP + beta-D-Glucose <=> ADP + beta-D-Glucose 6-phosphate (R01600, EC 2.7.1.2). Catalysed by glucokinase: PPA0722, PPA2359.
* beta-D-Glucose <=> beta-D-Glucose 6-phosphate. Polyphosphate + beta-D-Glucose <=> Polyphosphate + beta-D-Glucose 6-phosphate (R02187, EC 2.7.1.63). Catalysed by polyphosphate glucokinase: PPA2125.
* Apo-[acyl-carrier protein] <=> Acyl-carrier protein. CoA + Apo-[acyl-carrier protein] <=> Adenosine 3',5'-bisphosphate + Acyl-carrier protein (R01625, EC 2.7.8.7). Catalysed by holo-[acyl-carrier protein] synthase: PPA1793.
* alpha-D-Glucose <=> alpha-D-Glucose 6-phosphate. ATP + alpha-D-Glucose <=> ADP + alpha-D-Glucose 6-phosphate (R01786, EC 2.7.1.2). Catalysed by glucokinase: PPA0722, PPA2359.
* alpha-D-Glucose <=> alpha-D-Glucose 6-phosphate. Polyphosphate + alpha-D-Glucose <=> Polyphosphate + alpha-D-Glucose 6-phosphate (R02189, EC 2.7.1.63). Catalysed by polyphosphate glucokinase: PPA2125.
* N-Acetylornithine <=> N-Acetyl-L-glutamate 5-semialdehyde. N-Acetylornithine + 2-Oxoglutarate <=> N-Acetyl-L-glutamate 5-semialdehyde + L-Glutamate (R02283, EC 2.6.1.11). Catalysed by acetylornithine/N-succinyldiaminopimelate aminotransferase: PPA1347.
* Bilirubin beta-diglucuronide <=> D-Urobilinogen. Bilirubin beta-diglucuronide + 2 H2O + 3 Reduced acceptor <=> D-Urobilinogen + 2 D-Glucuronate + 3 Acceptor (R04979, EC 3.2.1.31). Catalysed by beta-glucuronidase: PPA2333.
* Links (S)-2-Methylbutanoyl-CoA and CoA. (S)-2-Methylbutanoyl-CoA + Enzyme N6-(dihydrolipoyl)lysine <=> CoA + [Dihydrolipoyllysine-residue (2-methylpropanoyl)transferase] S-(2-methylbutanoyl)dihydrolipoyllysine (R03174, EC 2.3.1.168). Catalysed by 2-oxoisovalerate dehydrogenase E2 component (dihydrolipoyl transacylase): PPA2092.
* 5-Phosphoribosylamine <=> 5'-Phosphoribosylglycinamide. ATP + 5-Phosphoribosylamine + Glycine <=> ADP + Orthophosphate + 5'-Phosphoribosylglycinamide (R04144, EC 6.3.4.13). Catalysed by phosphoribosylamine---glycine ligase: PPA1993.
* 5'-Phosphoribosylglycinamide <=> 5'-Phosphoribosyl-N-formylglycinamide. 10-Formyltetrahydrofolate + 5'-Phosphoribosylglycinamide <=> Tetrahydrofolate + 5'-Phosphoribosyl-N-formylglycinamide (R04325, EC 2.1.2.2). Catalysed by phosphoribosylglycinamide formyltransferase 1: PPA1748.
* 5'-Phosphoribosyl-N-formylglycinamide <=> 2-(Formamido)-N1-(5'-phosphoribosyl)acetamidine. ATP + 5'-Phosphoribosyl-N-formylglycinamide + L-Glutamine + H2O <=> ADP + Orthophosphate + 2-(Formamido)-N1-(5'-phosphoribosyl)acetamidine + L-Glutamate (R04463, EC 6.3.5.3). Catalysed by phosphoribosylformylglycinamidine synthase subunit PurS: PPA1988; phosphoribosylformylglycinamidine synthase subunit PurQ / glutaminase: PPA1987; phosphoribosylformylglycinamidine synthase subunit PurL: PPA1977.
* 2-(Formamido)-N1-(5'-phosphoribosyl)acetamidine <=> Aminoimidazole ribotide. ATP + 2-(Formamido)-N1-(5'-phosphoribosyl)acetamidine <=> ADP + Orthophosphate + Aminoimidazole ribotide (R04208, EC 6.3.3.1). Catalysed by phosphoribosylformylglycinamidine cyclo-ligase: PPA1969.
* Aminoimidazole ribotide <=> 5-Carboxyamino-1-(5-phospho-D-ribosyl)imidazole. ATP + Aminoimidazole ribotide + HCO3- <=> ADP + Orthophosphate + 5-Carboxyamino-1-(5-phospho-D-ribosyl)imidazole (R07404, EC 6.3.4.18). Catalysed by 5-(carboxyamino)imidazole ribonucleotide synthase: PPA1702.
* 5-Carboxyamino-1-(5-phospho-D-ribosyl)imidazole <=> 1-(5-Phospho-D-ribosyl)-5-amino-4-imidazolecarboxylate (R07405, EC 5.4.99.18). Catalysed by 5-(carboxyamino)imidazole ribonucleotide mutase: PPA1701.
* 1-(5-Phospho-D-ribosyl)-5-amino-4-imidazolecarboxylate <=> 1-(5'-Phosphoribosyl)-5-amino-4-(N-succinocarboxamide)-imidazole. ATP + 1-(5-Phospho-D-ribosyl)-5-amino-4-imidazolecarboxylate + L-Aspartate <=> ADP + Orthophosphate + 1-(5'-Phosphoribosyl)-5-amino-4-(N-succinocarboxamide)-imidazole (R04591, EC 6.3.2.6). Catalysed by phosphoribosylaminoimidazole-succinocarboxamide synthase: PPA1988.
* 1-(5'-Phosphoribosyl)-5-amino-4-(N-succinocarboxamide)-imidazole <=> 1-(5'-Phosphoribosyl)-5-amino-4-imidazolecarboxamide. 1-(5'-Phosphoribosyl)-5-amino-4-(N-succinocarboxamide)-imidazole <=> Fumarate + 1-(5'-Phosphoribosyl)-5-amino-4-imidazolecarboxamide (R04559, EC 4.3.2.2). Catalysed by adenylosuccinate lyase: PPA1992.
* 1-(5'-Phosphoribosyl)-5-amino-4-imidazolecarboxamide <=> 1-(5'-Phosphoribosyl)-5-formamido-4-imidazolecarboxamide. 10-Formyltetrahydrofolate + 1-(5'-Phosphoribosyl)-5-amino-4-imidazolecarboxamide <=> Tetrahydrofolate + 1-(5'-Phosphoribosyl)-5-formamido-4-imidazolecarboxamide (R04560, EC 2.1.2.3). Catalysed by phosphoribosylaminoimidazolecarboxamide formyltransferase / IMP cyclohydrolase: PPA1747.
* 2-Octaprenyl-6-methoxy-1,4-benzoquinone <=> 2-Octaprenyl-3-methyl-6-methoxy-1,4-benzoquinone. 2-Octaprenyl-6-methoxy-1,4-benzoquinone + S-Adenosyl-L-methionine <=> 2-Octaprenyl-3-methyl-6-methoxy-1,4-benzoquinone + S-Adenosyl-L-homocysteine (R04990). Catalysed by demethylmenaquinone methyltransferase / 2-methoxy-6-polyprenyl-1,4-benzoquinol methylase: PPA1943.
* Very-long-chain acyl-CoA <=> Very-long-chain alpha-carboxyacyl-CoA. ATP + Very-long-chain acyl-CoA + HCO3- <=> ADP + Orthophosphate + Very-long-chain alpha-carboxyacyl-CoA (R13256, EC 6.4.1.-). Catalysed by acetyl-CoA/propionyl-CoA/long-chain acyl-CoA carboxylase, biotin carboxylase, biotin carboxyl carrier protein: PPA1719; propionyl-CoA/long-chain acyl-CoA carboxylase carboxyl transferase subunit: PPA1707.
* Links Very-long-chain acyl-[acyl-carrier protein] and Very-long-chain trans-2-enoyl-[acyl-carrier protein]. Very-long-chain acyl-[acyl-carrier protein] + NAD+ <=> Very-long-chain trans-2-enoyl-[acyl-carrier protein] + NADH + H+ (R13265, EC 1.3.1.118). Catalysed by meromycolic acid enoyl-[acyl-carrier protein] reductase: PPA1532.
* Links Sinigrin and Sinigrin-6-phosphate. Sinigrin + Protein N(pi)-phospho-L-histidine <=> Sinigrin-6-phosphate + Protein histidine (R13791, EC 2.7.1.-). Catalysed by beta-glucoside PTS system EIICBA component: PPA1109.
* UDP-glucose <=> D-Glucose 1-phosphate. UTP + D-Glucose 1-phosphate <=> Diphosphate + UDP-glucose (R00289, EC 2.7.7.9). Catalysed by UTP--glucose-1-phosphate uridylyltransferase: PPA0489.
* Sucrose <=> D-Fructose. Sucrose + H2O <=> D-Fructose + D-Glucose (R00801, EC 3.2.1.20). Catalysed by alpha-glucosidase: PPA1630, PPA2332.
* UDP-glucose <=> alpha,alpha'-Trehalose 6-phosphate. UDP-glucose + alpha-D-Glucose 6-phosphate <=> UDP + alpha,alpha'-Trehalose 6-phosphate (R02737, EC 2.4.1.15). Catalysed by trehalose 6-phosphate synthase: PPA0961.
* alpha,alpha'-Trehalose 6-phosphate <=> alpha,alpha-Trehalose. alpha,alpha'-Trehalose 6-phosphate + H2O <=> alpha,alpha-Trehalose + Orthophosphate (R02778, EC 3.1.3.12). Catalysed by trehalose 6-phosphate phosphatase: PPA0962.
* (S)-3-Methyl-2-oxopentanoic acid + Enzyme N6-(lipoyl)lysine <=> [Dihydrolipoyllysine-residue (2-methylpropanoyl)transferase] S-(2-methylbutanoyl)dihydrolipoyllysine + CO2 (R04225, EC 1.2.4.4). Catalysed by 2-oxoisovalerate dehydrogenase E1 component subunit alpha: PPA2094; 2-oxoisovalerate dehydrogenase E1 component subunit beta: PPA2093.
* Enzyme N6-(dihydrolipoyl)lysine + NAD+ <=> Enzyme N6-(lipoyl)lysine + NADH + H+ (R07618, EC 1.8.1.4). Catalysed by dihydrolipoyl dehydrogenase: PPA1227.
* Long-chain acyl-[acyl-carrier protein] + NAD+ <=> Long-chain trans-2-enoyl-[acyl-carrier protein] + NADH + H+ (R13261, EC 1.3.1.118). Catalysed by meromycolic acid enoyl-[acyl-carrier protein] reductase: PPA1532.
* Sinigrin-6-phosphate + H2O <=> Allyl isothiocyanate + Sulfate + D-Glucose 6-phosphate (R13792, EC 3.2.1.86). Catalysed by 6-phospho-beta-glucosidase: PPA1146.

Other genes on the map
* PPA2048: pyruvate, phosphate dikinase [K01006; EC 2.7.9.1]

Modules complete in this genome
* Cysteine biosynthesis, serine => cysteine (M00021)
* C10-C20 isoprenoid biosynthesis, bacteria (M00364)
* C10-C20 isoprenoid biosynthesis, archaea (M00365)
* Histidine biosynthesis, PRPP => histidine (M00026)
* Threonine biosynthesis, aspartate => homoserine => threonine (M00018)
* C5 isoprenoid biosynthesis, non-mevalonate pathway (M00096)
